One subsystem of ecoli_k12_genome (kshitijtandon/fisabio-gapseq-workshop), a genome-scale metabolic model of an organism or community that the file does not name: 36 reactions and 15 genes.

1. Ethanol:NAD+ oxidoreductase, EC 1.1.1.1
   NAD + Ethanol <-> H+ + NADH + Acetaldehyde  (cytosol)
   Genes: NP_415757.1

2. Glycerol:NAD+ oxidoreductase, EC 1.1.1.1
   NAD + Glycerol <-> H+ + NADH + D-Glyceraldehyde  (cytosol)
   Genes: NP_415757.1 or NP_417485.4

3. Retinol:NAD+ oxidoreductase, EC 1.1.1.1
   NAD + Retinol <-> H+ + NADH + Retinal  (cytosol)
   Genes: NP_415757.1

4. Propane-1,3-diol:NAD+ 1-oxidoreductase, EC 1.1.1.1
   H+ + NADH + Propanal <-> NAD + Optal  (cytosol)
   Genes: NP_415757.1 or NP_416948.4 or NP_417279.2 or YP_026233.1

5. Phenylethylalcohol:NAD+ oxidoreductase, EC 1.1.1.1
   NAD + 2-phenylethanol <-> H+ + NADH + alpha-Tolualdehyde  (cytosol)
   Genes: NP_415757.1

6. 4-Hydroxyphenylethanol:NAD+ oxidoreductase, EC 1.1.1.1
   NAD + Tyrosol <-> H+ + NADH + 4-Hydroxyphenylacetaldehyde  (cytosol)
   Genes: NP_415757.1

7. rxn03282, EC 1.1.1.1
   NAD + 5beta-Cholestane-3alpha,7alpha,26-triol <-> H+ + NADH + 3alpha,7alpha-Dihydroxy-5beta-cholestan-26-al  (cytosol)
   Genes: NP_415757.1

8. 3,4-Dihydroxyphenylethyleneglycol:NAD+ oxidoreductase, EC 1.1.1.1
   NAD + 3,4-Dihydroxyphenylethyleneglycol <-> H+ + NADH + 3,4-Dihydroxymandelaldehyde  (cytosol)
   Genes: NP_415757.1

9. 3-Methylbutanol:NAD(P) oxidoreductase, EC 1.1.1.1
   NAD + Isoamyl alcohol <-> H+ + NADH + 3-Methylbutanal  (cytosol)
   Genes: NP_415757.1

10. 1-hydroxymethylnaphthalene:NAD+ oxidoreductase, EC 1.1.1.1
   NAD + 1-Naphthalenemethanol <-> H+ + NADH + 1-Naphthaldehyde  (cytosol)
   Genes: NP_415757.1

11. (2-naphthyl)methanol:NAD+ oxidoreductase, EC 1.1.1.1
   NAD + (2-Naphthyl)methanol <-> H+ + NADH + 2-Naphthaldehyde  (cytosol)
   Genes: NP_415757.1

12. Trichloroethanol:NAD+ oxidoreductase, EC 1.1.1.1
   H+ + NADH + Chloral hydrate -> H2O + NAD + Trichloroethanol  (cytosol)
   Genes: NP_415757.1

13. alcophosphamide:NAD+ oxidoreductase, EC 1.1.1.1
   H+ + NADH + Aldophosphamide <-> NAD + Alcophosphamide  (cytosol)
   Genes: NP_415757.1

14. 2-phenyl-1,3-propanediol monocarbamate:NAD+ oxidoreductase, EC 1.1.1.1
   NAD + 2-Phenyl-1,3-propanediol monocarbamate <-> H+ + NADH + 3-Carbamoyl-2-phenylpropionaldehyde  (cytosol)
   Genes: NP_415757.1

15. 4-hydroxy-5-phenyltetrahydro-1,3-oxazin-2-one:NAD+ oxidoreductase, EC 1.1.1.1
   NAD + 4-Hydroxy-5-phenyltetrahydro-1,3-oxazin-2-one <-> H+ + NADH + 5-Phenyl-1,3-oxazinane-2,4-dione  (cytosol)
   Genes: NP_415757.1

16. trans-3-Chloro-2-propene-1-ol:NAD+ oxidoreductase, EC 1.1.1.1
   NAD + trans-3-Chloro-2-propene-1-ol <-> H+ + NADH + 3-Chloroallyl aldehyde  (cytosol)
   Genes: NP_415757.1

17. cis-3-Chloro-2-propene-1-ol:NAD+ oxidoreductase, EC 1.1.1.1
   NAD + cis-3-Chloro-2-propene-1-ol <-> H+ + NADH + cis-3-Chloroallyl aldehyde  (cytosol)
   Genes: NP_415757.1

18. (R)-2,3-Dihydroxy-3-methylbutanoate:NADP+ oxidoreductase (isomerizing), EC 1.1.1.86, 1.1.1.89
   NADP + (2R)-2,3-dihydroxy-3-methylbutanoate <-> H+ + NADPH + (2S)-2-hydroxy-2-methyl-3-oxobutanoate  (cytosol)
   Genes: NP_418222.1

19. (S)-2-Acetolactate pyruvate-lyase (carboxylating), EC 2.2.1.6, 4.1.3.18
   TPP + (2S)-2-hydroxy-2-methyl-3-oxobutanoate <-> Pyruvate + 2-Hydroxyethyl-ThPP  (cytosol)
   Genes: NP_414620.1 and (NP_415040.1 or NP_415392.1 or NP_418127.1 or YP_025294.2)

20. pyruvate:pyruvate acetaldehydetransferase (decarboxylating), EC 2.2.1.6, 4.1.3.18
   H+ + 2 Pyruvate -> CO2 + ALCTT  (cytosol)
   Genes: NP_414620.1 and (NP_415040.1 or NP_415392.1 or NP_418127.1 or YP_025294.2)

21. 2-Acetolactate pyruvate-lyase (carboxylating), EC 2.2.1.6, 4.1.3.18
   ALCTT + TPP <-> Pyruvate + 2-Hydroxyethyl-ThPP  (cytosol)
   Genes: NP_414620.1 and (NP_415040.1 or NP_415392.1 or NP_418127.1 or YP_025294.2)

22. pyruvate:thiamin diphosphate acetaldehydetransferase (decarboxylating), EC 1.2.4.1
   H+ + Pyruvate + TPP -> CO2 + 2-Hydroxyethyl-ThPP  (cytosol)
   Genes: NP_414620.1 and (NP_415040.1 or NP_415392.1 or NP_418127.1 or YP_025294.2)

23. (S)-2-Aceto-2-hydroxybutanoate pyruvate-lyase (carboxylating), EC 2.2.1.6, 4.1.3.18
   2-Hydroxyethyl-ThPP + 2-Oxobutyrate <-> TPP + 2-Aceto-2-hydroxybutanoate  (cytosol)
   Genes: NP_414620.1 and (NP_415040.1 or NP_415392.1 or NP_418127.1 or YP_025294.2)

24. (S)-2-Aceto-2-hydroxybutanoate:NADP+ oxidoreductase (isomerizing), EC 1.1.1.86, 1.1.1.89
   2-Aceto-2-hydroxybutanoate <-> (R)-3-Hydroxy-3-methyl-2-oxopentanoate  (cytosol)
   Genes: NP_418222.1

25. (R)-2,3-Dihydroxy-3-methylpentanoate:NADP+ oxidoreductase (isomerizing), EC 1.1.1.86, 1.1.1.89
   NADP + 2,3-Dihydroxy-3-methylvalerate <-> H+ + NADPH + (R)-3-Hydroxy-3-methyl-2-oxopentanoate  (cytosol)
   Genes: NP_418222.1

26. ketol-acid reductoisomerase (2-Acetolactate), EC 1.1.1.86, 1.1.1.89
   H+ + NADPH + 2-Aceto-2-hydroxybutanoate <-> NADP + 2,3-Dihydroxy-3-methylvalerate  (cytosol)
   Genes: NP_418222.1

27. (R)-2,3-Dihydroxy-3-methylpentanoate hydro-lyase, EC 4.2.1.9
   2,3-Dihydroxy-3-methylvalerate -> H2O + 3MOP  (cytosol)
   Genes: NP_414803.1 or NP_416365.1 or NP_418717.1 or YP_026248.1

28. (3S)-3-Methyl-2-oxopentanoate carboxy-lyase, EC 4.1.1.72
   H+ + 3MOP -> CO2 + 2-Methylbutanal  (cytosol)

29. dihydroxy-acid dehydratase (2,3-dihydroxy-3-methylpentanoate), EC 4.2.1.9
   2,3-Dihydroxy-3-methylvalerate -> H2O + (R)-2-Oxo-3-methylpentanoate  (cytosol)
   Genes: NP_414803.1 or NP_416365.1 or NP_418717.1 or YP_026248.1

30. pyruvate:2-oxobutanoate acetaldehydetransferase (decarboxylating), EC 2.2.1.6, 4.1.3.18
   H+ + Pyruvate + 2-Oxobutyrate -> CO2 + 2-Aceto-2-hydroxybutanoate  (cytosol)
   Genes: NP_414620.1 and (NP_415040.1 or NP_415392.1 or NP_418127.1 or YP_025294.2)

31. pyruvate:pyruvate acetaldehydetransferase (decarboxylating), EC 2.2.1.6, 4.1.3.18
   H+ + 2 Pyruvate -> CO2 + (2S)-2-hydroxy-2-methyl-3-oxobutanoate  (cytosol)
   Genes: NP_414620.1 and (NP_415040.1 or NP_415392.1 or NP_418127.1 or YP_025294.2)

32. (S)-2-Acetolactate methylmutase, EC 1.1.1.86, 1.1.1.89
   (2S)-2-hydroxy-2-methyl-3-oxobutanoate <-> 2-Oxo-3-hydroxyisovalerate  (cytosol)
   Genes: NP_418222.1

33. (R)-2,3-Dihydroxy-3-methylbutanoate:NADP+ oxidoreductase (isomerizing), EC 1.1.1.86, 1.1.1.89
   NADP + 2,3-Dihydroxy-isovalerate <-> H+ + NADPH + 2-Oxo-3-hydroxyisovalerate  (cytosol)
   Genes: NP_418222.1

34. 2,3-Dihydroxy-3-methylbutanoate:NADP+ oxidoreductase (isomerizing), EC 1.1.1.86, 1.1.1.89
   H+ + ALCTT + NADPH -> NADP + 2,3-Dihydroxy-isovalerate  (cytosol)
   Genes: NP_418222.1

35. 2,3-Dihydroxy-3-methylbutanoate hydro-lyase, EC 4.2.1.9
   2,3-Dihydroxy-isovalerate -> H2O + 3-Methyl-2-oxobutanoate  (cytosol)
   Genes: NP_414803.1 or NP_416365.1 or NP_418717.1 or YP_026248.1

36. (R)-2,3-Dihydroxy-3-methylbutanoate hydro-lyase, EC 4.2.1.9
   (2R)-2,3-dihydroxy-3-methylbutanoate -> H2O + 3-Methyl-2-oxobutanoate  (cytosol)
   Genes: NP_414803.1 or NP_416365.1 or NP_418717.1 or YP_026248.1

Genes: NP_414620.1, NP_415040.1, NP_415392.1, NP_418127.1, YP_025294.2, NP_415757.1, NP_417485.4, NP_414803.1, NP_416365.1, NP_418717.1, YP_026248.1, NP_416948.4, NP_417279.2, YP_026233.1, NP_418222.1

Subsystem: pyruvate fermentation to isobutanol (engineered)